A KEGG organism pathway
Organism: Chryseobacterium sp. PMSZPI (Prokaryotes > Bacteria > Bacteroidota > Chryseobacterium)
Derived from the reference map by orthology, which does not show that the pathway is active here.
Only part of this genome's gene assignments is listed here.

Reactions
* Acetyl-CoA => Malonyl-CoA. ATP + Acetyl-CoA + HCO3- <=> ADP + Orthophosphate + Malonyl-CoA (R00742, EC 6.4.1.2). Catalysed by acetyl-CoA carboxylase, biotin carboxylase subunit: accC (ACL0VS_06775); acetyl-CoA carboxylase carboxyl transferase subunit beta: accD (ACL0VS_09345); acetyl-CoA carboxylase biotin carboxyl carrier protein: accB (ACL0VS_06770).
* Fumarate <=> (S)-Malate. (S)-Malate <=> Fumarate + H2O (R01082, EC 4.2.1.2). Catalysed by fumarate hydratase, class II: fumC (ACL0VS_08065).
* Succinate => Succinyl-CoA. ATP + Succinate + CoA <=> ADP + Orthophosphate + Succinyl-CoA (R00405, EC 6.2.1.5). Catalysed by succinyl-CoA synthetase alpha subunit: sucD (ACL0VS_04115); succinyl-CoA synthetase beta subunit: sucC (ACL0VS_05385).
* 2-Oxoglutarate => Isocitrate. Isocitrate + NADP+ <=> 2-Oxoglutarate + CO2 + NADPH + H+ (R00267, EC 1.1.1.42). Catalysed by isocitrate dehydrogenase: ACL0VS_01425.
* 5,10-Methylenetetrahydrofolate => 5-Methyltetrahydrofolate. 5-Methyltetrahydrofolate + NAD+ <=> 5,10-Methylenetetrahydrofolate + NADH + H+ (R07168, EC 1.5.1.54). Catalysed by methylenetetrahydrofolate reductase (NADH): metF (ACL0VS_11775).

This pathway is Carbon fixation pathways in prokaryotes - Chryseobacterium sp. PMSZPI.
KEGG pathway chrr00720
Class: Metabolism > Energy metabolism
